Metabolic pathways - Rhizobium grahamii (part 8 of 8)
KEGG pathway rgr01100
Organism: Rhizobium grahamii (Prokaryotes > Bacteria > Alphaproteobacteria > Rhizobium)
The steps and any description are KEGG's general ones. This genome's genes are matched to them by orthology.

Further reactions
  Glutathione disulfide <=> Glutathione. 2 Glutathione + NADP+ <=> Glutathione disulfide + NADPH + H+ (R00115, EC 1.8.1.7). Catalysed by glutathione reductase (NADPH): gor (FZ934_06870).
  Glutathione <=> 5-Oxoproline + Cys-Gly. Glutathione <=> Cys-Gly + 5-Oxoproline (R11861, EC 4.3.2.7). Catalysed by glutathione-specific gamma-glutamylcyclotransferase: FZ934_14950.
  Glutathione disulfide <=> Glutathione. Hydrogen peroxide + 2 Glutathione <=> Glutathione disulfide + 2 H2O (R00274, EC 1.11.1.9). Catalysed by glutathione peroxidase: FZ934_14065.
  Glutathione disulfide <=> Glutathione. 2 Glutathione + ROOH <=> Glutathione disulfide + H2O + ROH (R12578, EC 1.11.1.27). Catalysed by glutaredoxin/glutathione-dependent peroxiredoxin: FZ934_01940.
  L-Fucose <=> L-Fucono-1,5-lactone. L-Fucose + NAD+ <=> L-Fucono-1,5-lactone + NADH + H+ (R08926, EC 1.1.1.122). Catalysed by D-threo-aldose 1-dehydrogenase: FZ934_21765, FZ934_23490.
  Nitroalkane <=> Nitrite. Ethylnitronate + Oxygen + Reduced FMN <=> Acetaldehyde + Nitrite + FMN + H2O (R00025, EC 1.13.12.16). Catalysed by nitronate monooxygenase: FZ934_11065, FZ934_18915.
  Peptide <=> L-Proline. Peptide + H2O <=> L-Proline + Peptide (R00135, EC 3.4.11.5). Catalysed by proline iminopeptidase: pip (FZ934_03650), pip (FZ934_06410), FZ934_25680.
  4-Hydroxy-2-oxoglutarate <=> Glyoxylate. 4-Hydroxy-2-oxoglutarate <=> Pyruvate + Glyoxylate (R00470, EC 4.1.3.42). Catalysed by 2-dehydro-3-deoxyphosphogluconate aldolase / (4S)-4-hydroxy-2-oxoglutarate aldolase: FZ934_13915.
  ITP <=> IMP. ITP + H2O <=> IMP + Diphosphate (R00720, EC 3.6.1.66). Catalysed by XTP/dITP diphosphohydrolase: rdgB; nucleoside triphosphate diphosphatase: mazG.
  ITP <=> IDP. ATP + IDP <=> ADP + ITP (R00722, EC 2.7.4.6). Catalysed by nucleoside-diphosphate kinase: FZ934_03890.
  Ethanol <=> Acetaldehyde. Ethanol + NADP+ <=> Acetaldehyde + NADPH + H+ (R00746, EC 1.1.1.2). Catalysed by alcohol dehydrogenase (NADP+): FZ934_08880.
  Ethanol <=> Acetaldehyde. Ethanol + NAD+ <=> Acetaldehyde + NADH + H+ (R00754, EC 1.1.1.1). Catalysed by S-(hydroxymethyl)glutathione dehydrogenase / alcohol dehydrogenase: FZ934_06925, FZ934_26495; alcohol dehydrogenase, propanol-preferring: FZ934_02630.
  Mannitol <=> D-Fructose. Mannitol + NAD+ <=> D-Fructose + NADH + H+ (R00868, EC 1.1.1.67). Catalysed by mannitol 2-dehydrogenase: FZ934_14210.
  Dolichyl phosphate D-mannose <=> GDP-mannose + Dolichyl phosphate. GDP-mannose + Dolichyl phosphate <=> GDP + Dolichyl phosphate D-mannose (R01009, EC 2.4.1.83). Catalysed by dolichol-phosphate mannosyltransferase: FZ934_05640.
  D-Ribose <=> D-Ribose 5-phosphate. ATP + D-Ribose <=> ADP + D-Ribose 5-phosphate (R01051, EC 2.7.1.15). Catalysed by ribokinase: FZ934_18575.
  Acyl-[acyl-carrier protein] <=> trans-2,3-Dehydroacyl-[acyl-carrier protein]. Acyl-[acyl-carrier protein] + NADP+ <=> trans-2,3-Dehydroacyl-[acyl-carrier protein] + NADPH + H+ (R01404, EC 1.3.1.10). Catalysed by enoyl-[acyl-carrier protein] reductase I: fabI.
  5-Methylcytosine <=> Thymine. 5-Methylcytosine + H2O <=> Thymine + Ammonia (R01411, EC 3.5.4.1). Catalysed by cytosine/creatinine deaminase: FZ934_21440, FZ934_27495.
  1,4-beta-D-Xylan <=> D-Xylose. D-Xylose + 1,4-beta-D-Xylan <=> 1,4-beta-D-Xylan + H2O (R01433, EC 3.2.1.37). Catalysed by xylan 1,4-beta-xylosidase: FZ934_08025.
  D-Xylose <=> D-Xylulose (R01432, EC 5.3.1.5). Catalysed by xylose isomerase: xylA.
  D-Xylose <=> Xylitol. Xylitol + Oxygen <=> D-Xylose + Hydrogen peroxide (R07152, EC 1.1.3.41). Catalysed by alditol oxidase: FZ934_21205.
  Cob(I)alamin <=> Cobamide coenzyme. ATP + Cob(I)alamin <=> Triphosphate + Cobamide coenzyme (R01492, EC 2.5.1.17). Catalysed by cob(I)alamin adenosyltransferase: FZ934_14850; cob(I)alamin adenosyltransferase: cobO.
  Deoxycytidine <=> dCMP. dCMP + H2O <=> Deoxycytidine + Orthophosphate (R01664, EC 3.1.3.5, 3.1.3.89). Catalysed by 5'/3'-nucleotidase: surE; 5'-nucleotidase: FZ934_03555; 5'-nucleotidase / UDP-sugar diphosphatase: FZ934_13350.
  Pyridoxal <=> Pyridoxine. Pyridoxine + NADP+ <=> Pyridoxal + NADPH + H+ (R01708, EC 1.1.1.65). Catalysed by pyridoxine 4-dehydrogenase: FZ934_15505.
  Pyridoxal <=> Pyridoxamine. Pyridoxamine + H2O + Oxygen <=> Pyridoxal + Ammonia + Hydrogen peroxide (R01710, EC 1.4.3.5). Catalysed by pyridoxamine 5'-phosphate oxidase: pdxH.
  Pyridoxal <=> Pyridoxine. Pyridoxine + Oxygen <=> Pyridoxal + Hydrogen peroxide (R01711, EC 1.4.3.5). Catalysed by pyridoxamine 5'-phosphate oxidase: pdxH.
  (R)-S-Lactoylglutathione <=> (R)-Lactate. (R)-S-Lactoylglutathione + H2O <=> Glutathione + (R)-Lactate (R01736, EC 3.1.2.6). Catalysed by hydroxyacylglutathione hydrolase: FZ934_10210, gloB (FZ934_14975).
  2-Keto-D-gluconic acid <=> D-Gluconic acid. D-Gluconic acid + FAD <=> 2-Keto-D-gluconic acid + FADH2 (R01741, EC 1.1.99.3). Catalysed by gluconate 2-dehydrogenase alpha chain: FZ934_23160.
  O-Acetyl-L-homoserine <=> L-Homoserine. Acetyl-CoA + L-Homoserine <=> CoA + O-Acetyl-L-homoserine (R01776, EC 2.3.1.31). Catalysed by homoserine O-succinyltransferase/O-acetyltransferase: FZ934_15835.
  Quinate <=> 3-Dehydroquinate. Quinate + PQQ <=> PQQH2 + 3-Dehydroquinate (R01873, EC 1.1.5.8). Catalysed by quinate dehydrogenase (quinone): FZ934_26905.
  Imidazole-4-acetaldehyde <=> Imidazole-4-acetate. Imidazole-4-acetaldehyde + NAD+ + H2O <=> Imidazole-4-acetate + NADH + H+ (R04065, EC 1.2.1.3). Catalysed by aldehyde dehydrogenase (NAD+): FZ934_20125, FZ934_21250, FZ934_25625.
  N-Methylhistamine <=> Methylimidazole acetaldehyde. N-Methylhistamine + H2O + Oxygen <=> Methylimidazole acetaldehyde + Ammonia + Hydrogen peroxide (R04674, EC 1.4.3.4). Catalysed by monoamine oxidase: FZ934_24520.
  Mannitol <=> D-Mannitol 1-phosphate. D-Mannitol 1-phosphate + H2O <=> Mannitol + Orthophosphate (R02167, EC 3.1.3.22). Catalysed by mannitol-1-/sugar-/sorbitol-6-phosphatase: FZ934_04200, FZ934_27550.
  Nicotinamide-beta-riboside <=> Nicotinamide. Nicotinamide-beta-riboside + Orthophosphate <=> Nicotinamide + alpha-D-Ribose 1-phosphate (R02294, EC 2.4.2.1). Catalysed by purine-nucleoside phosphorylase: FZ934_17315.
  Nicotinamide-beta-riboside <=> Nicotinamide D-ribonucleotide. Nicotinamide D-ribonucleotide + H2O <=> Nicotinamide-beta-riboside + Orthophosphate (R02323, EC 3.1.3.5). Catalysed by 5'/3'-nucleotidase: surE; 5'-nucleotidase / UDP-sugar diphosphatase: FZ934_13350.
  Nicotinamide D-ribonucleotide <=> NAD+. NAD+ + H2O <=> AMP + Nicotinamide D-ribonucleotide (R00103, EC 3.6.1.22, 3.6.1.9). Catalysed by NAD+ diphosphatase: nudC; nucleoside triphosphate diphosphatase: mazG.
  Nicotinamide D-ribonucleotide <=> Nicotinate D-ribonucleotide. Nicotinamide D-ribonucleotide + H2O <=> Nicotinate D-ribonucleotide + Ammonia (R02322, EC 3.5.1.42). Catalysed by nicotinamide-nucleotide amidase: FZ934_06130.
  L-Rhamnose <=> L-Rhamnulose (R02437, EC 5.3.1.14). Catalysed by L-rhamnose isomerase / sugar isomerase: rhaI (FZ934_19785).
  2,4-Diketo-3-deoxy-L-fuconate <=> (S)-Lactate. 2,4-Diketo-3-deoxy-L-fuconate + H2O <=> (S)-Lactate + Pyruvate (R10691, EC 3.7.1.26). Catalysed by 2,4-didehydro-3-deoxy-L-rhamnonate hydrolase: FZ934_16450, FZ934_21540.
  Deoxycytidine <=> Deoxyuridine. Deoxycytidine + H2O <=> Deoxyuridine + Ammonia (R02485, EC 3.5.4.5). Catalysed by cytidine deaminase: FZ934_17320.
  Deoxyuridine <=> dUMP. ATP + Deoxyuridine <=> ADP + dUMP (R02099, EC 2.7.1.21). Catalysed by thymidine kinase: FZ934_10600.
  Deoxyuridine <=> dUMP. dUMP + H2O <=> Deoxyuridine + Orthophosphate (R02102, EC 3.1.3.5, 3.1.3.89). Catalysed by 5'/3'-nucleotidase: surE; 5'-nucleotidase: FZ934_03555; 5'-nucleotidase / UDP-sugar diphosphatase: FZ934_13350.
  Deoxyuridine <=> Uracil. Deoxyuridine + Orthophosphate <=> Uracil + 2-Deoxy-D-ribose 1-phosphate (R02484, EC 2.4.2.4, 2.4.2.1). Catalysed by thymidine phosphorylase: deoA; purine-nucleoside phosphorylase: FZ934_17315.
  (R)-S-Lactoylglutathione <=> Methylglyoxal. (R)-S-Lactoylglutathione <=> Glutathione + Methylglyoxal (R02530, EC 4.4.1.5). Catalysed by lactoylglutathione lyase: FZ934_08765, FZ934_18835.
  beta-D-Fructose 6-phosphate <=> alpha-D-Glucose 6-phosphate. alpha-D-Glucose 6-phosphate <=> beta-D-Fructose 6-phosphate (R02740, EC 5.3.1.9). Catalysed by glucose-6-phosphate isomerase: FZ934_18795.
  2-Deoxy-D-ribose 1-phosphate <=> 2-Deoxy-D-ribose 5-phosphate (R02749, EC 5.4.2.7). Catalysed by phosphopentomutase: FZ934_17285.
  2-Deoxy-D-ribose 5-phosphate <=> D-Glyceraldehyde 3-phosphate. 2-Deoxy-D-ribose 5-phosphate <=> D-Glyceraldehyde 3-phosphate + Acetaldehyde (R01066, EC 4.1.2.4). Catalysed by deoxyribose-phosphate aldolase: deoC (FZ934_17310).
  2-Deoxy-D-ribose 5-phosphate <=> Deoxyribose. 2-Deoxy-D-ribose 5-phosphate + ADP <=> Deoxyribose + ATP (R02750, EC 2.7.1.15). Catalysed by ribokinase: FZ934_18575.
  3-Oxoacyl-[acyl-carrier protein] <=> (3R)-3-Hydroxyacyl-[acyl-carrier protein]. (3R)-3-Hydroxyacyl-[acyl-carrier protein] + NADP+ <=> 3-Oxoacyl-[acyl-carrier protein] + NADPH + H+ (R02767, EC 1.1.1.100). Catalysed by 3-oxoacyl-[acyl-carrier protein] reductase: FZ934_03215, fabG, FZ934_11730, FZ934_13105, FZ934_15020, FZ934_19950, FZ934_25470, FZ934_26300.
  (3R)-3-Hydroxyacyl-[acyl-carrier protein] <=> trans-2,3-Dehydroacyl-[acyl-carrier protein]. (3R)-3-Hydroxyacyl-[acyl-carrier protein] <=> trans-2,3-Dehydroacyl-[acyl-carrier protein] + H2O (R10208, EC 4.2.1.59). Catalysed by 3-hydroxyacyl-[acyl-carrier protein] dehydratase / trans-2-decenoyl-[acyl-carrier protein] isomerase: fabA; 3-hydroxyacyl-[acyl-carrier-protein] dehydratase: fabZ, FZ934_08125.
  UDP-N-acetylmuramoyl-L-alanine <=> UDP-N-acetylmuramoyl-L-alanyl-D-glutamate. ATP + UDP-N-acetylmuramoyl-L-alanine + D-Glutamate <=> ADP + Orthophosphate + UDP-N-acetylmuramoyl-L-alanyl-D-glutamate (R02783, EC 6.3.2.9). Catalysed by UDP-N-acetylmuramoylalanine--D-glutamate ligase: FZ934_09275.
  UDP-N-acetylmuramoyl-L-alanyl-gamma-D-glutamyl-L-lysine <=> UDPMurNAc(oyl-L-Ala-D-gamma-Glu-L-Lys-D-Ala-D-Ala). ATP + UDP-N-acetylmuramoyl-L-alanyl-gamma-D-glutamyl-L-lysine + D-Alanyl-D-alanine <=> ADP + Orthophosphate + UDPMurNAc(oyl-L-Ala-D-gamma-Glu-L-Lys-D-Ala-D-Ala) (R04573, EC 6.3.2.10). Catalysed by UDP-N-acetylmuramoyl-tripeptide--D-alanyl-D-alanine ligase: FZ934_09285.
  UDPMurNAc(oyl-L-Ala-D-gamma-Glu-L-Lys-D-Ala-D-Ala) <=> MurAc(oyl-L-Ala-D-gamma-Glu-L-Lys-D-Ala-D-Ala)-diphospho-undecaprenol. UDPMurNAc(oyl-L-Ala-D-gamma-Glu-L-Lys-D-Ala-D-Ala) + di-trans,poly-cis-Undecaprenyl phosphate <=> UMP + MurAc(oyl-L-Ala-D-gamma-Glu-L-Lys-D-Ala-D-Ala)-diphospho-undecaprenol (R05629, EC 2.7.8.13). Catalysed by phospho-N-acetylmuramoyl-pentapeptide-transferase: FZ934_09280.
  MurAc(oyl-L-Ala-D-gamma-Glu-L-Lys-D-Ala-D-Ala)-diphospho-undecaprenol <=> Undecaprenyl-diphospho-N-acetylmuramoyl-(N-acetylglucosamine)-L-alanyl-gamma-D-glutamyl-L-lysyl-D-alanyl-D-alanine. MurAc(oyl-L-Ala-D-gamma-Glu-L-Lys-D-Ala-D-Ala)-diphospho-undecaprenol + UDP-N-acetyl-alpha-D-glucosamine <=> Undecaprenyl-diphospho-N-acetylmuramoyl-(N-acetylglucosamine)-L-alanyl-gamma-D-glutamyl-L-lysyl-D-alanyl-D-alanine + UDP (R05662, EC 2.4.1.227). Catalysed by UDP-N-acetylglucosamine--N-acetylmuramyl-(pentapeptide) pyrophosphoryl-undecaprenol N-acetylglucosamine transferase: murG.
  XTP <=> Xanthosine 5'-phosphate. XTP + H2O <=> Xanthosine 5'-phosphate + Diphosphate (R02720, EC 3.6.1.66). Catalysed by XTP/dITP diphosphohydrolase: rdgB.
  5-Hydroxyindoleacetaldehyde <=> Serotonin. Serotonin + H2O + Oxygen <=> 5-Hydroxyindoleacetaldehyde + Ammonia + Hydrogen peroxide (R02908, EC 1.4.3.4). Catalysed by monoamine oxidase: FZ934_24520.
  Pantetheine <=> Pantetheine 4'-phosphate. ATP + Pantetheine <=> ADP + Pantetheine 4'-phosphate (R02971, EC 2.7.1.33). Catalysed by type I pantothenate kinase: FZ934_16580.
  UDP-N-acetylmuramoyl-L-alanine <=> UDP-N-acetylmuramate. ATP + UDP-N-acetylmuramate + L-Alanine <=> ADP + Orthophosphate + UDP-N-acetylmuramoyl-L-alanine (R03193, EC 6.3.2.8). Catalysed by UDP-N-acetylmuramate--alanine ligase: FZ934_09260.
  4-Trimethylammoniobutanal <=> 4-Trimethylammoniobutanoate. 4-Trimethylammoniobutanal + NAD+ + H2O <=> 4-Trimethylammoniobutanoate + NADH + H+ (R03283, EC 1.2.1.3). Catalysed by aldehyde dehydrogenase (NAD+): FZ934_20125, FZ934_21250, FZ934_25625.
  3-Hydroxyphenylacetate <=> 3,4-Dihydroxyphenylacetate. 3-Hydroxyphenylacetate + Oxygen + NADH + H+ <=> 3,4-Dihydroxyphenylacetate + NAD+ + H2O (R03299, EC 1.14.14.9). Catalysed by 4-hydroxyphenylacetate 3-monooxygenase: FZ934_23355.
  2-Carboxy-2,5-dihydro-5-oxofuran-2-acetate <=> 3-Carboxy-cis,cis-muconate (R03307, EC 5.5.1.2). Catalysed by 3-carboxy-cis,cis-muconate cycloisomerase: FZ934_25780.
  3-Carboxy-cis,cis-muconate <=> 3,4-Dihydroxybenzoate. 3,4-Dihydroxybenzoate + Oxygen <=> 3-Carboxy-cis,cis-muconate (R01631, EC 1.13.11.3). Catalysed by protocatechuate 3,4-dioxygenase, alpha subunit: pcaG (FZ934_25775); protocatechuate 3,4-dioxygenase, beta subunit: pcaH (FZ934_25770).
  2-Carboxy-2,5-dihydro-5-oxofuran-2-acetate <=> 2-Oxo-2,3-dihydrofuran-5-acetate. 2-Carboxy-2,5-dihydro-5-oxofuran-2-acetate <=> 2-Oxo-2,3-dihydrofuran-5-acetate + CO2 (R03470, EC 4.1.1.44). Catalysed by 4-carboxymuconolactone decarboxylase: pcaC (FZ934_25765).
  2',3'-Cyclic AMP <=> 3'-AMP. 2',3'-Cyclic AMP + H2O <=> 3'-AMP (R03537, EC 3.1.4.16). Catalysed by 2',3'-cyclic-nucleotide 2'-phosphodiesterase / 3'-nucleotidase: FZ934_05360; 2',3'-cyclic-nucleotide 2'-phosphodiesterase: FZ934_12905.
  3'-AMP <=> Adenosine. 3'-AMP + H2O <=> Adenosine + Orthophosphate (R01562, EC 3.1.3.6). Catalysed by 2',3'-cyclic-nucleotide 2'-phosphodiesterase / 3'-nucleotidase: FZ934_05360; 5'/3'-nucleotidase: surE.
  2',3'-Cyclic UMP <=> 3'-UMP. 2',3'-Cyclic UMP + H2O <=> 3'-UMP (R03538, EC 3.1.4.16). Catalysed by 2',3'-cyclic-nucleotide 2'-phosphodiesterase / 3'-nucleotidase: FZ934_05360; 2',3'-cyclic-nucleotide 2'-phosphodiesterase: FZ934_12905.
  3'-UMP <=> Uridine. 3'-UMP + H2O <=> Uridine + Orthophosphate (R01877, EC 3.1.3.6). Catalysed by 2',3'-cyclic-nucleotide 2'-phosphodiesterase / 3'-nucleotidase: FZ934_05360; 5'/3'-nucleotidase: surE.
  Carbamate <=> Carbamoyl phosphate. ATP + Carbamate <=> ADP + Carbamoyl phosphate (R01395, EC 2.7.2.2, 6.3.5.5). Catalysed by carbamate kinase: arcC; carbamoyl-phosphate synthase small subunit: carA.
  L-Selenocysteine <=> L-Alanine + Hydrogen selenide. L-Selenocysteine + Reduced acceptor <=> Hydrogen selenide + L-Alanine + Acceptor (R03599, EC 4.4.1.16). Catalysed by cysteine desulfurase / selenocysteine lyase: FZ934_07035.
  2-Dehydro-3-deoxy-L-fuconate <=> L-Fuconate. L-Fuconate <=> 2-Dehydro-3-deoxy-L-fuconate + H2O (R03688, EC 4.2.1.68). Catalysed by L-fuconate dehydratase: FZ934_21545.
  Aminoacetone <=> Methylglyoxal. Aminoacetone + H2O + Oxygen <=> Methylglyoxal + Ammonia + Hydrogen peroxide (R02529, EC 1.4.3.21, 1.4.3.4). Catalysed by monoamine oxidase: FZ934_24520; primary-amine oxidase: FZ934_27355.
  Phylloquinone <=> Phylloquinol. Phylloquinone + NADH + H+ <=> Phylloquinol + NAD+ (R03816, EC 1.6.5.2). Catalysed by NAD(P)H dehydrogenase (quinone): wrbA; NAD(P)H dehydrogenase (quinone): FZ934_08915.
  Glutaminyl-tRNA <=> L-Glutamyl-tRNA(Gln). Glutaminyl-tRNA + L-Glutamate + Orthophosphate + ADP <=> L-Glutamyl-tRNA(Gln) + L-Glutamine + ATP + H2O (R03905, EC 6.3.5.7). Catalysed by aspartyl-tRNA(Asn)/glutamyl-tRNA(Gln) amidotransferase subunit A: gatA (FZ934_05155), FZ934_17195, FZ934_19895; aspartyl-tRNA(Asn)/glutamyl-tRNA(Gln) amidotransferase subunit C: gatC (FZ934_05150).
  2',3'-Cyclic CMP <=> 3'-CMP. 2',3'-Cyclic CMP + H2O <=> 3'-CMP (R03929, EC 3.1.4.16). Catalysed by 2',3'-cyclic-nucleotide 2'-phosphodiesterase / 3'-nucleotidase: FZ934_05360; 2',3'-cyclic-nucleotide 2'-phosphodiesterase: FZ934_12905.
  3'-CMP <=> Cytidine. 3'-CMP + H2O <=> Cytidine + Orthophosphate (R02370, EC 3.1.3.6). Catalysed by 2',3'-cyclic-nucleotide 2'-phosphodiesterase / 3'-nucleotidase: FZ934_05360; 5'/3'-nucleotidase: surE.
  2-Hydroxyglutarate <=> 2-Hydroxyglutaryl-CoA. Acetyl-CoA + 2-Hydroxyglutarate <=> Acetate + 2-Hydroxyglutaryl-CoA (R04000, EC 2.8.3.12). Catalysed by glutaconate CoA-transferase, subunit A: FZ934_25485; glutaconate CoA-transferase, subunit B: FZ934_25480.
  3-Hydroxyisovaleryl-CoA <=> 3-Methylcrotonyl-CoA. 3-Hydroxyisovaleryl-CoA <=> 3-Methylcrotonyl-CoA + H2O (R04137, EC 4.2.1.17). Catalysed by enoyl-CoA hydratase: FZ934_18280; 3-hydroxyacyl-CoA dehydrogenase / enoyl-CoA hydratase / 3-hydroxybutyryl-CoA epimerase: FZ934_00200.
  Globoside <=> alpha-D-Galactosyl-(1->4)-beta-D-galactosyl-(1->4)-beta-D-glucosyl-(1<->1)-ceramide. alpha-D-Galactosyl-(1->4)-beta-D-galactosyl-(1->4)-beta-D-glucosyl-(1<->1)-ceramide + N-Acetyl-D-galactosamine <=> Globoside + H2O (R04184, EC 3.2.1.52). Catalysed by hexosaminidase: FZ934_19995, FZ934_24780.
  alpha-D-Galactosyl-(1->4)-beta-D-galactosyl-(1->4)-beta-D-glucosyl-(1<->1)-ceramide <=> Lactosylceramide. alpha-D-Galactosyl-(1->4)-beta-D-galactosyl-(1->4)-beta-D-glucosyl-(1<->1)-ceramide + H2O <=> D-Galactose + Lactosylceramide (R03618, EC 3.2.1.22). Catalysed by alpha-galactosidase: FZ934_21065, FZ934_21090.
  (2S,3S)-3-Hydroxy-2-methylbutanoyl-CoA <=> 2-Methylacetoacetyl-CoA. (2S,3S)-3-Hydroxy-2-methylbutanoyl-CoA + NAD+ <=> 2-Methylacetoacetyl-CoA + NADH + H+ (R04203, EC 1.1.1.35). Catalysed by 3-hydroxyacyl-CoA dehydrogenase / enoyl-CoA hydratase / 3-hydroxybutyryl-CoA epimerase: FZ934_00200.
  (2S,3S)-3-Hydroxy-2-methylbutanoyl-CoA <=> 2-Methylbut-2-enoyl-CoA. (2S,3S)-3-Hydroxy-2-methylbutanoyl-CoA <=> 2-Methylbut-2-enoyl-CoA + H2O (R04204, EC 4.2.1.17). Catalysed by enoyl-CoA hydratase: FZ934_18280; 3-hydroxyacyl-CoA dehydrogenase / enoyl-CoA hydratase / 3-hydroxybutyryl-CoA epimerase: FZ934_00200.
  2-Methylbut-2-enoyl-CoA <=> (S)-2-Methylbutanoyl-CoA. (S)-2-Methylbutanoyl-CoA + Acceptor <=> 2-Methylbut-2-enoyl-CoA + Reduced acceptor (R03172, EC 1.3.8.1, 1.3.8.7). Catalysed by butyryl-CoA dehydrogenase: FZ934_27380; acyl-CoA dehydrogenase: FZ934_15710.
  trans-3-Hydroxy-L-proline <=> 1-Pyrroline-2-carboxylate. trans-3-Hydroxy-L-proline <=> 1-Pyrroline-2-carboxylate + H2O (R04374, EC 4.2.1.77). Catalysed by trans-L-3-hydroxyproline dehydratase: FZ934_22350.
  O-1-Alk-1-enyl-2-acyl-sn-glycero-3-phosphoethanolamine <=> 2-Acyl-1-(1-alkenyl)-sn-glycero-3-phosphate. O-1-Alk-1-enyl-2-acyl-sn-glycero-3-phosphoethanolamine + H2O <=> 2-Acyl-1-(1-alkenyl)-sn-glycero-3-phosphate + Ethanolamine (R07385, EC 3.1.4.4). Catalysed by phospholipase D1/2: FZ934_24610.
  N-Acetyl-D-galactosaminyl-(N-acetylneuraminyl)-D-galactosyl-D-glucosylceramide <=> GM3. N-Acetyl-D-galactosaminyl-(N-acetylneuraminyl)-D-galactosyl-D-glucosylceramide + H2O <=> GM3 + N-Acetyl-D-galactosamine (R04586, EC 3.2.1.52). Catalysed by hexosaminidase: FZ934_19995, FZ934_24780.
  Phenylpropanoate <=> cis-3-(Carboxy-ethyl)-3,5-cyclo-hexadiene-1,2-diol. Phenylpropanoate + Oxygen + NADH + H+ <=> cis-3-(Carboxy-ethyl)-3,5-cyclo-hexadiene-1,2-diol + NAD+ (R06782, EC 1.14.12.19). Catalysed by 3-phenylpropionate/trans-cinnamate dioxygenase ferredoxin reductase component: FZ934_03410, FZ934_08310, FZ934_26505, FZ934_26680; 3-phenylpropionate/trans-cinnamate dioxygenase ferredoxin component: FZ934_08305, FZ934_26515, FZ934_26685.
  5-Hydroxyindoleacetaldehyde <=> 5-Hydroxyindoleacetate. 5-Hydroxyindoleacetaldehyde + NAD+ + H2O <=> 5-Hydroxyindoleacetate + H+ + NADH (R04903, EC 1.2.1.3). Catalysed by aldehyde dehydrogenase (NAD+): FZ934_20125, FZ934_21250, FZ934_25625.
  5-Hydroxykynurenamine <=> 4,6-Dihydroxyquinoline. 5-Hydroxykynurenamine + H2O + Oxygen <=> 4,6-Dihydroxyquinoline + Ammonia + Hydrogen peroxide + H2O (R04908, EC 1.4.3.4). Catalysed by monoamine oxidase: FZ934_24520.
  5-Hydroxykynurenamine <=> 5-Hydroxykynurenine. 5-Hydroxykynurenamine + CO2 <=> 5-Hydroxykynurenine (R04909, EC 4.1.1.28). Catalysed by aromatic-L-amino-acid/L-tryptophan decarboxylase: FZ934_23285.
  L-Selenocystathionine <=> Selenohomocysteine. L-Selenocystathionine + H2O <=> Selenohomocysteine + Ammonia + Pyruvate (R04941, EC 4.4.1.13). Catalysed by cysteine-S-conjugate beta-lyase: FZ934_05895; cysteine-S-conjugate beta-lyase: FZ934_26305.
  Selenohomocysteine <=> L-Selenomethionine. Selenohomocysteine + 5-Methyltetrahydropteroyltri-L-glutamate <=> L-Selenomethionine + Tetrahydropteroyltri-L-glutamate (R09365, EC 2.1.1.13). Catalysed by 5-methyltetrahydrofolate--homocysteine methyltransferase: metH.
  L-Selenomethionine <=> Methaneselenol. L-Selenomethionine + H2O <=> Methaneselenol + Ammonia + 2-Oxobutanoate (R04770, EC 4.4.1.11). Catalysed by methionine-gamma-lyase: FZ934_00155.
  L-Selenomethionine <=> Selenomethionyl-tRNA(Met). ATP + L-Selenomethionine + tRNA(Met) <=> AMP + Diphosphate + Selenomethionyl-tRNA(Met) (R04773, EC 6.1.1.10). Catalysed by methionyl-tRNA synthetase: FZ934_06670.
  GA2 <=> Lactosylceramide. GA2 + H2O <=> Lactosylceramide + N-Acetyl-D-galactosamine (R03492, EC 3.2.1.52). Catalysed by hexosaminidase: FZ934_19995, FZ934_24780.
  2',3'-Cyclic GMP <=> Guanosine 3'-phosphate. 2',3'-Cyclic GMP + H2O <=> Guanosine 3'-phosphate (R05135, EC 3.1.4.16). Catalysed by 2',3'-cyclic-nucleotide 2'-phosphodiesterase / 3'-nucleotidase: FZ934_05360; 2',3'-cyclic-nucleotide 2'-phosphodiesterase: FZ934_12905.
  Guanosine 3'-phosphate <=> Guanosine. Guanosine 3'-phosphate + H2O <=> Guanosine + Orthophosphate (R02148, EC 3.1.3.6). Catalysed by 2',3'-cyclic-nucleotide 2'-phosphodiesterase / 3'-nucleotidase: FZ934_05360; 5'/3'-nucleotidase: surE.
  trans-3-Chloroacrylic acid <=> trans-3-Chloroallyl aldehyde. trans-3-Chloroallyl aldehyde + H2O <=> trans-3-Chloroacrylic acid + 2 H+ (R05237, EC 1.2.1.3). Catalysed by aldehyde dehydrogenase (NAD+): FZ934_20125, FZ934_21250, FZ934_25625.
  trans-3-Chloroallyl aldehyde <=> trans-3-Chloro-2-propene-1-ol. trans-3-Chloro-2-propene-1-ol + NAD+ <=> trans-3-Chloroallyl aldehyde + NADH + H+ (R05233, EC 1.1.1.1). Catalysed by S-(hydroxymethyl)glutathione dehydrogenase / alcohol dehydrogenase: FZ934_06925, FZ934_26495; alcohol dehydrogenase, propanol-preferring: FZ934_02630.
  cis-3-Chloroacrylic acid <=> cis-3-Chloroallyl aldehyde. cis-3-Chloroallyl aldehyde + H2O <=> cis-3-Chloroacrylic acid + 2 H+ (R05238, EC 1.2.1.3). Catalysed by aldehyde dehydrogenase (NAD+): FZ934_20125, FZ934_21250, FZ934_25625.
  cis-3-Chloroallyl aldehyde <=> cis-3-Chloro-2-propene-1-ol. cis-3-Chloro-2-propene-1-ol + NAD+ <=> cis-3-Chloroallyl aldehyde + NADH + H+ (R05234, EC 1.1.1.1). Catalysed by S-(hydroxymethyl)glutathione dehydrogenase / alcohol dehydrogenase: FZ934_06925, FZ934_26495; alcohol dehydrogenase, propanol-preferring: FZ934_02630.
  Chloroacetic acid <=> Chloroacetaldehyde. Chloroacetaldehyde + NAD+ + H2O <=> Chloroacetic acid + NADH + H+ (R05286, EC 1.2.1.3). Catalysed by aldehyde dehydrogenase (NAD+): FZ934_20125, FZ934_21250, FZ934_25625.
  2-Chloromaleylacetate <=> 2-Maleylacetate. 2-Chloromaleylacetate + NADH <=> 2-Maleylacetate + NAD+ + Cl- (R05355, EC 1.3.1.32). Catalysed by maleylacetate reductase: FZ934_22065.
  4-Chlorophenol <=> 4-Chlorocatechol. 4-Chlorophenol + Oxygen + NADPH + H+ <=> 4-Chlorocatechol + NADP+ + H2O (R05441, EC 1.14.13.20). Catalysed by 2,4-dichlorophenol 6-monooxygenase: FZ934_22095.
  4-Chlorocatechol <=> 5-Chloro-2-hydroxymuconic semialdehyde. 4-Chlorocatechol + Oxygen <=> 5-Chloro-2-hydroxymuconic semialdehyde (R05406, EC 1.13.11.2). Catalysed by catechol 2,3-dioxygenase: FZ934_02810.
  Cyanuric acid <=> 1-Carboxybiuret. Cyanuric acid + H2O <=> 1-Carboxybiuret (R12332, EC 3.5.2.15). Catalysed by cyanuric acid amidohydrolase: FZ934_06705.
  Biuret <=> Urea-1-carboxylate. Biuret + H2O <=> Urea-1-carboxylate + Ammonia (R05563, EC 3.5.1.84). Catalysed by biuret amidohydrolase: FZ934_06710.
  Cobalt-precorrin 3 <=> Cobalt-precorrin 4. Cobalt-precorrin 3 + S-Adenosyl-L-methionine <=> Cobalt-precorrin 4 + S-Adenosyl-L-homocysteine (R05809, EC 2.1.1.131). Catalysed by precorrin-3B C17-methyltransferase / cobalt-factor III methyltransferase: FZ934_26130.
  L-Allothreonine <=> Glycine. L-Allothreonine <=> Glycine + Acetaldehyde (R06171, EC 4.1.2.48). Catalysed by threonine aldolase: FZ934_13465.
  1D-chiro-Inositol <=> 1-Keto-D-chiro-inositol. 1D-chiro-Inositol + NAD+ <=> 1-Keto-D-chiro-inositol + NADH + H+ (R09951, EC 1.1.1.369). Catalysed by myo-inositol 2-dehydrogenase / D-chiro-inositol 1-dehydrogenase: iolG, FZ934_08360, FZ934_08535, FZ934_25060.
  1-Keto-D-chiro-inositol <=> 2,4,6/3,5-Pentahydroxycyclohexanone (R09952, EC 5.3.99.11). Catalysed by 2-keto-myo-inositol isomerase: FZ934_08355, FZ934_26665.
  Linamarin <=> Acetone cyanohydrin. Linamarin + H2O <=> Acetone cyanohydrin + beta-D-Glucose (R10040, EC 3.2.1.21). Catalysed by beta-glucosidase: FZ934_13945.
  2-Dehydro-3-deoxy-L-fuconate <=> 2,4-Diketo-3-deoxy-L-fuconate. 2-Dehydro-3-deoxy-L-fuconate + NAD+ <=> 2,4-Diketo-3-deoxy-L-fuconate + NADH + H+ (R10690, EC 1.1.1.434). Catalysed by 2-dehydro-3-deoxy-L-fuconate 4-dehydrogenase: FZ934_14145, FZ934_21535.
  (S)-2-Aminobutanoate <=> 2-Oxobutanoate. (S)-2-Aminobutanoate + 2-Oxoglutarate <=> 2-Oxobutanoate + L-Glutamate (R10991, EC 2.6.1.42). Catalysed by branched-chain amino acid aminotransferase: FZ934_02635, FZ934_23665.
  (S)-2-Aminobutanoate <=> gamma-L-Glutamyl-L-2-aminobutyrate. ATP + L-Glutamate + (S)-2-Aminobutanoate <=> ADP + Orthophosphate + gamma-L-Glutamyl-L-2-aminobutyrate (R10993, EC 6.3.2.2). Catalysed by glutamate---cysteine ligase: FZ934_01055.
  gamma-L-Glutamyl-L-2-aminobutyrate <=> Ophthalmate. ATP + gamma-L-Glutamyl-L-2-aminobutyrate + Glycine <=> ADP + Orthophosphate + Ophthalmate (R10994, EC 6.3.2.3). Catalysed by glutathione synthase: gshB.
  Oxamate <=> Oxalate. Oxamate + H2O <=> Oxalate + Ammonia (R11617, EC 3.5.1.126). Catalysed by oxamate amidohydrolase: FZ934_27500.
  Acyl-[acyl-carrier protein] <=> Acyl phosphate. Acyl-[acyl-carrier protein] + Orthophosphate <=> Acyl phosphate + Acyl-carrier protein (R12240, EC 2.3.1.274). Catalysed by phosphate acyltransferase: plsX (FZ934_04180).
  Daidzin <=> Daidzein. Daidzin + H2O <=> Daidzein + beta-D-Glucose (R13051, EC 3.2.1.21). Catalysed by beta-glucosidase: FZ934_13945.
  Triuret <=> 1-Carboxybiuret. Triuret + H2O <=> 1-Carboxybiuret + Ammonia (R13636, EC 3.5.2.-). Catalysed by triuret hydrolase: FZ934_06695.
  D-Cysteate <=> Pyruvate. D-Cysteate + H2O <=> Pyruvate + HSO3- + Ammonia (R13759). Catalysed by L-cysteate sulfo-lyase: FZ934_21710.
  Acyl-[acyl-carrier protein] + Malonyl-[acyl-carrier protein] <=> 3-Oxoacyl-[acyl-carrier protein] + CO2 + Acyl-carrier protein (R02768, EC 2.3.1.179, 2.3.1.41). Catalysed by 3-oxoacyl-[acyl-carrier-protein] synthase I: fabB; 3-oxoacyl-[acyl-carrier-protein] synthase II: fabF, FZ934_08115, FZ934_08120.

Other genes on the map
  ccoN (FZ934_22005): cytochrome-c oxidase, cbb3-type subunit I [K00404; EC 7.1.1.9]
  ccoO (FZ934_20535): cytochrome-c oxidase, cbb3-type subunit II [K00405]
  ccoO (FZ934_22010): cytochrome-c oxidase, cbb3-type subunit II [K00405]
  ccoP (FZ934_20545): cytochrome-c oxidase, cbb3-type subunit III [K00406]
  ccoP (FZ934_22020): cytochrome-c oxidase, cbb3-type subunit III [K00406]
  FZ934_20540: cbb3-type cytochrome c oxidase subunit 3 [K00407]
  FZ934_22015: cbb3-type cytochrome c oxidase subunit 3 [K00407]
  petA (FZ934_10385): ubiquinol-cytochrome c reductase iron-sulfur subunit [K00411; EC 7.1.1.8]
  petA (FZ934_20480): ubiquinol-cytochrome c reductase iron-sulfur subunit [K00411; EC 7.1.1.8]
  FZ934_10380: cytochrome b [K00412]
  FZ934_20485: cytochrome b [K00412]
  FZ934_10375: cytochrome c1 [K00413]
  FZ934_20490: cytochrome c1 [K00413]
  cydX (FZ934_09900): cytochrome bd-I oxidase subunit CydX [K00424; EC 7.1.1.7]
  FZ934_15040: F0F1 ATP synthase subunit alpha [K02111; EC 7.1.2.2, 7.2.2.1]
  atpD (FZ934_15030): F0F1 ATP synthase subunit beta [K02112; EC 7.1.2.2, 7.2.2.1]
  FZ934_15045: F0F1 ATP synthase subunit delta [K02113]
  FZ934_15025: F0F1 ATP synthase subunit epsilon [K02114]
  FZ934_15035: F0F1 ATP synthase subunit gamma [K02115]
  FZ934_01815: cytochrome c oxidase assembly protein [K02258]
  ctaD (FZ934_01805): cytochrome c oxidase subunit I [K02274; EC 7.1.1.9]
  FZ934_20415: b(o/a)3-type cytochrome-c oxidase subunit 1 [K02274; EC 7.1.1.9]
  coxB (FZ934_01800): cytochrome c oxidase subunit II [K02275; EC 7.1.1.9]
  FZ934_01820: cytochrome c oxidase subunit 3 [K02276; EC 7.1.1.9]
  cyoC (FZ934_25915): cytochrome o ubiquinol oxidase subunit III [K02299]
  cyoD (FZ934_25920): cytochrome o ubiquinol oxidase subunit IV [K02300]
  FZ934_18715: transporter [K02431; EC 5.1.3.29]
  FZ934_18885: ribose ABC transporter [K02431; EC 5.1.3.29]
  FZ934_09295: penicillin-binding protein 2 [K03587; EC 3.4.16.4]
  mtgA (FZ934_15775): monofunctional biosynthetic peptidoglycan transglycosylase [K03814; EC 2.4.99.28]
  FZ934_08885: NAD(P)/FAD-dependent oxidoreductase [K03885; EC 1.6.5.9]
  FZ934_02950: penicillin-binding protein [K05366; EC 2.4.99.28, 3.4.16.4]
  FZ934_04390: penicillin-binding protein 1A [K05366; EC 2.4.99.28, 3.4.16.4]
  FZ934_17715: penicillin-binding protein [K05366; EC 2.4.99.28, 3.4.16.4]
  pbpC (FZ934_19675): penicillin-binding protein 1C [K05367; EC 2.4.99.28]
  FZ934_01775: D-alanyl-D-alanine carboxypeptidase [K07258; EC 3.4.16.4]
  FZ934_06395: D-alanyl-D-alanine carboxypeptidase [K07258; EC 3.4.16.4]
  FZ934_06650: D-alanyl-D-alanine carboxypeptidase [K07258; EC 3.4.16.4]
  FZ934_21280: cytochrome c family protein [K08738]
  FZ934_26980: alpha-glucosidase [K15922; EC 3.2.1.199]
  FZ934_09465: AGE family epimerase/isomerase [K18479; EC 5.3.1.31]
  FZ934_20240: SCP2 domain-containing protein [K24843]
  FZ934_10875: alpha-hydroxy-acid oxidizing protein [K29125; EC 1.1.5.15]

Modules complete in this genome
  Valine/isoleucine biosynthesis, pyruvate => valine / 2-oxobutanoate => isoleucine (M00019)
  Serine biosynthesis, glycerate-3P => serine (M00020)
  Cysteine biosynthesis, serine => cysteine (M00021)
  Shikimate pathway, phosphoenolpyruvate + erythrose-4P => chorismate (M00022)
  Tryptophan biosynthesis, chorismate => tryptophan (M00023)
  Tetrahydrofolate biosynthesis, GTP => THF (M00126)
  Histidine biosynthesis, PRPP => histidine (M00026)
  Ornithine biosynthesis, glutamate => ornithine (M00028)
  Pyrimidine degradation, uracil => beta-alanine, thymine => 3-aminoisobutanoate (M00046)
  De novo purine biosynthesis, PRPP + glutamine => IMP (M00048)
  Adenine ribonucleotide biosynthesis, IMP => ADP,ATP (M00049)
  Guanine ribonucleotide biosynthesis, IMP => GDP,GTP (M00050)
  Pyrimidine ribonucleotide biosynthesis, UMP => UDP/UTP,CDP/CTP (M00052)
  Cytochrome c oxidase, cbb3-type (M00156)
  Polyamine biosynthesis, arginine => ornithine => putrescine (M00134)
  beta-Oxidation, acyl-CoA synthesis (M00086)
  Glucuronate degradation, glucuronate => pyruvate + glyceraldehyde-3P (M00061)
  C1-unit interconversion, prokaryotes (M00140)
  Cytochrome bd ubiquinol oxidase (M00153)
  Histidine degradation, histidine => N-formiminoglutamate => glutamate (M00045)
  Succinate dehydrogenase, prokaryotes (M00149)
  Citrate cycle, first carbon oxidation, oxaloacetate => 2-oxoglutarate (M00010)
  Citrate cycle, second carbon oxidation, 2-oxoglutarate => oxaloacetate (M00011)
  Glyoxylate cycle (M00012)
  Glycolysis, core module involving three-carbon compounds (M00002)
  Pentose phosphate pathway (Pentose phosphate cycle) (M00004)
  PRPP biosynthesis, ribose-5P => PRPP (M00005)
  Pentose phosphate pathway, oxidative phase, glucose-6P => ribulose-5P (M00006)
  Glutathione biosynthesis, glutamate => glutathione (M00118)
  Pentose phosphate pathway, non-oxidative phase, fructose-6P => ribose-5P (M00007)
  Entner-Doudoroff pathway, glucose-6P => glyceraldehyde-3P + pyruvate (M00008)
  Citrate cycle (TCA cycle, Krebs cycle) (M00009)
  Proline biosynthesis, glutamate => proline (M00015)
  Coenzyme A biosynthesis, pantothenate => CoA (M00120)
  Propanoyl-CoA metabolism, propanoyl-CoA => succinyl-CoA (M00741)
  Denitrification, nitrate => nitrogen (M00529)
  Cytochrome bc1 complex respiratory unit (M00151)
  Cytochrome c oxidase, prokaryotes (M00155)
  UDP-Glc biosynthesis, Glc => UDP-Glc (M00549)
  Galactonate degradation, De Ley-Doudoroff pathway, galactonate => glycerate-3P (M00552)
  Cytochrome o ubiquinol oxidase (M00417)
  Assimilatory nitrate reduction, nitrate => ammonia (M00531)
  Trehalose biosynthesis, D-glucose-1P => trehalose (M00565)
  Isoleucine biosynthesis, threonine => 2-oxobutanoate => isoleucine (M00570)
  F-type ATPase, prokaryotes and chloroplasts (M00157)
  Phosphate acetyltransferase-acetate kinase pathway, acetyl-CoA => acetate (M00579)
  Leucine biosynthesis, 2-oxoisovalerate => 2-oxoisocaproate (M00432)
  Fatty acid biosynthesis, initiation (M00082)
  Fatty acid biosynthesis, elongation (M00083)
  Pyruvate oxidation, pyruvate => acetyl-CoA (M00307)
  Phosphatidylcholine (PC) biosynthesis, PE => PC (M00091)
  Phosphatidylethanolamine (PE) biosynthesis, PA => PS => PE (M00093)
  CAM (Crassulacean acid metabolism), light (M00169)
  Arginine biosynthesis, ornithine => arginine (M00844)
  dTDP-L-Rha biosynthesis, Glc-1P => dTDP-L-Rha (M00793)
  Glycogen biosynthesis, glucose-1P => glycogen/starch (M00854)
  Lipoic acid biosynthesis, plants and bacteria, octanoyl-ACP => dihydrolipoyl-E2/H (M00881)
  Molybdenum cofactor biosynthesis, GTP => molybdenum cofactor (M00880)
  Proline degradation, proline => glutamate (M00970)
  Guanine ribonucleotide degradation, GMP => Urate (M00959)
  UDP-GlcNAc biosynthesis, prokaryotes, Fru-6P => UDP-GlcNAc (M00909)
  Adenine ribonucleotide degradation, AMP => Urate (M00958)
  Thiamine salvage pathway, HMP/HET => TMP (M00899)
  UDP-MurNAc biosynthesis, Fru-6P => UDP-MurNAc (M00995)
  GDP-L-Fuc biosynthesis, GDP-Man => GDP-L-Fuc (M01016)
  PreQ1 biosynthesis, GTP => 7-Aminomethyl-7-deazaguanine (M00988)
  UDP-GlcA/GalA biosynthesis, UDP-Glc => UDP-GlcA => UDP-GalA (M00999)
  UDP-Galf biosynthesis, UDP-Glc => UDP-Galf (M01004)
